Glycolysis in an organism or community that the file does not name
Subsystem of YK0001 (franciscozorrilla/melanie_screen_GEMs), a genome-scale metabolic model of an organism or community that the file does not name. It holds 3 reactions and 1 gene.
The model file names no subsystems; reactions are grouped by the subsystem or pathway that their identifiers have in BiGG, VMH, KEGG or MetaCyc, so a group may be only a fragment of its pathway.

- ATP + 2 H+ + 2-Dehydro-D-gluconate => ADP + 6-Phospho-2-dehydro-D-gluconate in the cytosol. Dehydrogluconokinase (EC 2.7.1.13), encoded by NZ_CP059048_1_1591.
- NADPH + 6-Phospho-2-dehydro-D-gluconate <=> 6-Phospho-D-gluconate + 2 H+ + NADP+ in the cytosol. Phosphogluconate 2 dehydrogenase (EC 1.1.1.43), no gene assigned.
- FAD [cytosol] + D-Gluconate [periplasm] <=> FADH2 [cytosol] + 2-Dehydro-D-gluconate [periplasm]. GADktpp (EC 1.1.99.3), no gene assigned.